(S)-lactate fermentation to propanoate, acetate and hydrogen in an organism or community that the file does not name
Subsystem of MGYG000314508.gff (ParkinsonLab/ChickenGIT_modeling), a genome-scale metabolic model of an organism or community that the file does not name. It holds 5 reactions and 3 genes.
The model file names no subsystems; reactions are grouped by the subsystem or pathway that their identifiers have in BiGG, VMH, KEGG or MetaCyc, so a group may be only a fragment of its pathway.

1. ATP:acetate phosphotransferase, EC 2.7.2.1
   ATP + Acetate <=> ADP + Acetylphosphate  (cytosol)
   Genes: MGYG000314508_7_33362_32196

2. (S)-Lactate:NAD+ oxidoreductase, EC 1.1.1.27
   NAD + L-Lactate <=> H+ + Pyruvate + NADH  (cytosol)
   Genes: MGYG000314508_35_16197_15298

3. Acetyl-CoA:formate C-acetyltransferase, EC 2.3.1.54
   Pyruvate + CoA => Acetyl-CoA + Formate  (cytosol)
   Genes: MGYG000314508_50_122_2338

4. 3-Mercaptolactate:NAD+ oxidoreductase, EC 1.1.1.27
   NAD + 3-Mercaptolactate <=> H+ + NADH + Mercaptopyruvate  (cytosol)
   Genes: MGYG000314508_35_16197_15298

5. propanoyl-CoA:formate C-propanoyltransferase, EC 2.3.1.54
   CoA + 2-Oxobutyrate => Formate + Propionyl-CoA  (cytosol)
   Genes: MGYG000314508_50_122_2338